One subsystem of BR_LR (itsamit/BovineGut), a genome-scale metabolic model of an organism or community that the file does not name: 44 reactions and 49 genes.
The model file names no subsystems; reactions are grouped by the subsystem or pathway that their identifiers have in BiGG, VMH, KEGG or MetaCyc, so a group may be only a fragment of its pathway.

1. ATP:L-aspartate 4-phosphotransferase, EC 2.7.2.4
   ATP + L-Aspartate <-> 4-Phospho-L-aspartate + ADP  (c0br)
   Genes: fig|6666666.1104739.peg.1039 or fig|6666666.1104739.peg.1040

2. L-Aspartate-4-semialdehyde:NADP+ oxidoreductase (phosphorylating), EC 1.2.1.11
   NADPH + H+ + 4-Phospho-L-aspartate -> NADP + Phosphate + L-Aspartate4-semialdehyde  (c0br)
   Genes: fig|6666666.1104739.peg.1038 or fig|6666666.1104739.peg.1038

3. L-Homoserine:NAD+ oxidoreductase, EC 1.1.1.3
   L-Homoserine + NAD <-> L-Aspartate4-semialdehyde + NADH + H+  (c0br)
   Genes: fig|6666666.1104739.peg.1425 or fig|6666666.1104739.peg.1425

4. L-Homoserine:NADP+ oxidoreductase, EC 1.1.1.3
   NADP + L-Homoserine <-> NADPH + H+ + L-Aspartate4-semialdehyde  (c0br)
   Genes: fig|6666666.1104739.peg.1425 or fig|6666666.1104739.peg.1425

5. ATP:L-homoserine O-phosphotransferase, EC 2.7.1.39
   ATP + L-Homoserine <-> O-Phospho-L-homoserine + ADP + H+  (c0br)
   Genes: fig|6666666.1104739.peg.900 or fig|6666666.1104739.peg.1426 or fig|6666666.1104739.peg.1328

6. O phospho L homoserine phosphate lyase adding waterL threonine forming, EC 4.2.3.1, 4.2.99.2
   H2O + O-Phospho-L-homoserine <-> Phosphate + L-Threonine  (c0br)
   Genes: fig|6666666.1104739.peg.336

7. L threonine ammonia lyase 2 oxobutanoate forming, EC 4.3.1.19
   L-Threonine -> 2-Oxobutyrate + NH3  (c0br)
   Genes: fig|6666666.1104739.peg.1278

8. L threonine acetaldehyde lyase glycine forming, EC 4.1.2.5
   L-Threonine <-> Glycine + Acetaldehyde  (c0br)
   Genes: fig|6666666.1104739.peg.784

9. 5,10-Methylenetetrahydrofolate:glycine hydroxymethyltransferase, EC 2.1.2.1
   H2O + Glycine + 5-10-Methylenetetrahydrofolate <-> Tetrahydrofolate + L-Serine  (c0br)
   Genes: fig|6666666.1104739.peg.338

10. L-serine ammonia-lyase, EC 4.2.1.13, 4.3.1.17, 4.3.1.19
   L-Serine -> NH3 + Pyruvate  (c0br)
   Genes: (fig|6666666.1104739.peg.118) and (fig|6666666.1104739.peg.118)

11. L-Serine:pyruvate aminotransferase, EC 2.6.1.51
   Pyruvate + L-Serine <-> Hydroxypyruvate + L-Alanine  (c0br)
   Genes: (fig|6666666.1104739.peg.1377) and (fig|6666666.1104739.peg.1377)

12. L serine hydro lyase adding hydrogen sulfide L cysteine forming, EC 4.2.1.22
   L-Serine + H+ + H2S <-> H2O + L-Cysteine  (c0br)
   Genes: fig|6666666.1104739.peg.718

13. L serine hydro lyase adding 1 C indol 3 ylglycerol 3 phosphate L tryptophan and glyceraldehyde 3 phosphate forming, EC 4.2.1.20
   L-Serine + Indoleglycerol phosphate -> H2O + L-Tryptophan + Glyceraldehyde3-phosphate  (c0br)
   Genes: (fig|6666666.1104739.peg.272) and (fig|6666666.1104739.peg.271)

14. L-serine hydro-lyase (adding homocysteine; L-cystathionine-forming), EC 4.2.1.22
   L-Serine <-> H2O + (2R)-2-azaniumyl-4-{[(2R)-2-azaniumyl-2-carboxylatoethyl]sulfanyl}butanoate  (c0br)

15. S aminomethyldihydrolipoylprotein 6S tetrahydrofolate aminomethyltransferase ammonia forming, EC 2.1.2.10
   S-Aminomethyldihydrolipoylprotein + Tetrahydrofolate -> NH3 + 5-10-Methylenetetrahydrofolate + Dihydrolipolprotein  (c0br)
   Genes: unknown gene and (fig|6666666.1104739.peg.1845)

16. dihydrolipoylprotein:NAD+ oxidoreductase, EC 1.8.1.4
   Dihydrolipolprotein + NAD <-> Lipoylprotein + NADH + H+  (c0br)
   Genes: fig|6666666.1104739.peg.1524 or ((fig|6666666.1104739.peg.1845) and unknown genes and (fig|6666666.1104739.peg.1845) and unknown gene)

17. L-Arginine:glycine amidinotransferase, EC 2.1.4.1
   Glycine + L-Arginine <-> Glycocyamine + Ornithine  (c0br)
   Genes: fig|6666666.1104739.peg.395

18. Succinyl-CoA:glycine C-succinyl-transferase(decarboxylating), EC 2.3.1.37
   Glycine + H+ + Succinyl-CoA -> CoA + CO2 + 5-Aminolevulinate  (c0br)

19. O phospho L serine phosphohydrolase, EC 3.1.3.3
   phosphoserine + H2O -> Phosphate + L-Serine  (c0br)
   Genes: fig|6666666.1104739.peg.808

20. rxn12191, EC 1.1.1.-, 1.1.1.1
   NADP + Choline <-> Betaine aldehyde + NADPH + H+  (c0br)
   Genes: fig|6666666.1104739.peg.953

21. choline dehydrogenase, EC 1.1.1.1
   NAD + Choline <-> NADH + H+ + Betaine aldehyde  (c0br)
   Genes: fig|6666666.1104739.peg.953

22. L cystathionine cysteine lyase deaminating 2 oxobutanoate forming, EC 4.4.1.1
   H2O + Cystathionine -> NH3 + L-Cysteine + 2-Oxobutyrate  (c0br)
   Genes: fig|6666666.1104739.peg.719 or fig|6666666.1104739.peg.751

23. 3-Phosphoserine:2-oxoglutarate aminotransferase, EC 2.6.1.52
   2-Oxoglutarate + phosphoserine <-> L-Glutamate + 3-Phosphonooxypyruvate  (c0br)
   Genes: fig|6666666.1104739.peg.882

24. 3-Phospho-D-glycerate:NAD+ 2-oxidoreductase, EC 1.1.1.95
   NAD + 3-Phosphoglycerate <-> 3-Phosphonooxypyruvate + NADH + H+  (c0br)
   Genes: fig|6666666.1104739.peg.743 or fig|6666666.1104739.peg.585 or fig|6666666.1104739.peg.965

25. ATP:L-aspartate 4-phosphotransferase, EC 2.7.2.4
   ATP + L-Aspartate <-> 4-Phospho-L-aspartate + ADP  (c0lr)
   Genes: fig|6666666.1104740.peg.37 or fig|6666666.1104740.peg.297

26. L-Aspartate-4-semialdehyde:NADP+ oxidoreductase (phosphorylating), EC 1.2.1.11
   NADPH + H+ + 4-Phospho-L-aspartate -> NADP + Phosphate + L-Aspartate4-semialdehyde  (c0lr)
   Genes: fig|6666666.1104740.peg.1033 or fig|6666666.1104740.peg.1033

27. L-Homoserine:NAD+ oxidoreductase, EC 1.1.1.3
   L-Homoserine + NAD <-> L-Aspartate4-semialdehyde + NADH + H+  (c0lr)
   Genes: fig|6666666.1104740.peg.1367 or fig|6666666.1104740.peg.1367

28. L-Homoserine:NADP+ oxidoreductase, EC 1.1.1.3
   NADP + L-Homoserine <-> NADPH + H+ + L-Aspartate4-semialdehyde  (c0lr)
   Genes: fig|6666666.1104740.peg.1367 or fig|6666666.1104740.peg.1367

29. ATP:(R)-glycerate 3-phosphotransferase, EC 2.7.1.31
   Glycerate + ATP <-> 3-Phosphoglycerate + ADP + H+  (c0lr)
   Genes: fig|6666666.1104740.peg.1442 or fig|6666666.1104740.peg.718 or fig|6666666.1104740.peg.2130 or fig|6666666.1104740.peg.552

30. 3-Phospho-D-glycerate:NAD+ 2-oxidoreductase, EC 1.1.1.95
   NAD + 3-Phosphoglycerate <-> 3-Phosphonooxypyruvate + NADH + H+  (c0lr)
   Genes: fig|6666666.1104740.peg.1794 or fig|6666666.1104740.peg.153

31. 3-Phosphoserine:2-oxoglutarate aminotransferase, EC 2.6.1.52
   phosphoserine + 2-Oxoglutarate <-> L-Glutamate + 3-Phosphonooxypyruvate  (c0lr)
   Genes: fig|6666666.1104740.peg.154

32. ATP:L-homoserine O-phosphotransferase, EC 2.7.1.39
   ATP + L-Homoserine <-> O-Phospho-L-homoserine + ADP + H+  (c0lr)
   Genes: fig|6666666.1104740.peg.1368

33. O phospho L homoserine phosphate lyase adding waterL threonine forming, EC 4.2.3.1, 4.2.99.2
   H2O + O-Phospho-L-homoserine -> Phosphate + L-Threonine  (c0lr)
   Genes: fig|6666666.1104740.peg.1366

34. L-threonine acetaldehyde-lyase (glycine-forming), EC 4.1.2.5
   L-Threonine <-> Glycine + Acetaldehyde  (c0lr)

35. Succinyl-CoA:glycine C-succinyl-transferase(decarboxylating), EC 2.3.1.37
   Glycine + H+ + Succinyl-CoA -> CoA + CO2 + 5-Aminolevulinate  (c0lr)

36. 5,10-Methylenetetrahydrofolate:glycine hydroxymethyltransferase, EC 2.1.2.1
   H2O + Glycine + 5-10-Methylenetetrahydrofolate <-> L-Serine + Tetrahydrofolate  (c0lr)

37. L-serine ammonia-lyase, EC 4.2.1.13, 4.3.1.17, 4.3.1.19
   L-Serine -> NH3 + Pyruvate  (c0lr)
   Genes: (fig|6666666.1104740.peg.2065) and (fig|6666666.1104740.peg.2066)

38. L-serine hydro-lyase [adding 1-C-(indol-3-yl)glycerol 3-phosphate; L-tryptophan and glyceraldehyde-3-phosphate-forming], EC 4.2.1.20
   L-Serine + Indoleglycerol phosphate <-> H2O + L-Tryptophan + Glyceraldehyde3-phosphate  (c0lr)

39. S aminomethyldihydrolipoylprotein 6S tetrahydrofolate aminomethyltransferase ammonia forming, EC 2.1.2.10
   S-Aminomethyldihydrolipoylprotein + Tetrahydrofolate -> Dihydrolipolprotein + NH3 + 5-10-Methylenetetrahydrofolate  (c0lr)
   Genes: fig|6666666.1104740.peg.1015

40. rxn12191, EC 1.1.1.-, 1.1.1.1
   NADP + Choline <-> Betaine aldehyde + NADPH + H+  (c0lr)
   Genes: fig|6666666.1104740.peg.1872 or fig|6666666.1104740.peg.721 or fig|6666666.1104740.peg.1532

41. choline dehydrogenase, EC 1.1.1.1
   NAD + Choline <-> NADH + H+ + Betaine aldehyde  (c0lr)
   Genes: fig|6666666.1104740.peg.1532 or fig|6666666.1104740.peg.1872 or fig|6666666.1104740.peg.721

42. L-cystathionine cysteine-lyase (deaminating; 2-oxobutanoate-forming), EC 4.4.1.1
   Cystathionine + H2O <-> NH3 + L-Cysteine + 2-Oxobutyrate  (c0lr)

43. ATP:(R)-glycerate 3-phosphotransferase, EC 2.7.1.31
   Glycerate + ATP <-> 3-Phosphoglycerate + ADP + H+  (c0br)
   Genes: fig|6666666.1104739.peg.1247 or fig|6666666.1104739.peg.9

44. D-Glycerate-3-phosphate phosphohydrolase, EC 3.1.3.38
   H2O + 3-Phosphoglycerate <-> Phosphate + Glycerate  (c0br)
   Genes: fig|6666666.1104739.peg.323

Subsystem: Glycine, serine and threonine metabolism